A KEGG organism pathway
Organism: Wolbachia endosymbiont of Drosophila innubila (Prokaryotes > Bacteria > Alphaproteobacteria > Wolbachia)
Genes are placed on KEGG's reference pathway by orthology. The organism may not use every step.

[Reactions]
* D-Alanine => D-Alanyl-D-alanine. ATP + 2 D-Alanine <=> ADP + Orthophosphate + D-Alanyl-D-alanine (R01150, EC 6.3.2.4). Catalysed by D-alanine-D-alanine ligase: J4T77_00470.
* D-Glutamine => D-Glutamate. D-Glutamine + H2O <=> D-Glutamate + Ammonia (R01579, EC 3.5.1.2). Catalysed by phosphoribosylformylglycinamidine synthase subunit PurQ / glutaminase: J4T77_05290.
* D-Glutamate => UDP-N-acetylmuramoyl-L-alanyl-D-glutamate. ATP + UDP-N-acetylmuramoyl-L-alanine + D-Glutamate <=> ADP + Orthophosphate + UDP-N-acetylmuramoyl-L-alanyl-D-glutamate (R02783, EC 6.3.2.9). Catalysed by UDP-N-acetylmuramoylalanine--D-glutamate ligase: J4T77_04265.
* LL-2,6-Diaminoheptanedioate <=> meso-2,6-Diaminoheptanedioate (R02735, EC 5.1.1.7). Catalysed by diaminopimelate epimerase: dapF (J4T77_06140).

This pathway is D-Amino acid metabolism - Wolbachia endosymbiont of Drosophila innubila.
KEGG pathway weh00470
Class: Metabolism > Metabolism of other amino acids
